One subsystem of AGORA2 Escherichia coli MP020980 1, a genome-scale metabolic model of Escherichia coli MP020980 1, version 2.01: 33 reactions and 38 genes.

- 2 isobutyryl-CoA(4-) + O2 → 2 2-Methylprop-2-enoyl-CoA + 2 Water in the cytosol. acyl-CoA dehydrogenase (Isobutiryl-CoA) (EC 1.3.8.1), encoded by ECMP0209801_RS03930. MetaNetX MNXR428.
- L-2-aminoadipate(1-) + 3 ATP + L-cysteine + Water + L-valine ⇌ 3 AMP + delta(L-2-Aminoadipyl)-L-cysteinyl-D-valine + 3 proton + 3 Diphosphate in the cytosol. L-2-aminohexanedioate:L-cysteine:L-valine ligase (AMP-forming, valine-inverting), encoded by WP_001413862.1.
- L-leucine ⇌ (3R)-beta-Leucine in the cytosol. (2S)-alpha-Leucine 2,3-aminomutase, encoded by ECMP0209801_RS14950.
- (R)-2,3-Dihydroxy-3-methylbutanoate → 3-methyl-2-oxobutanoate + Water in the cytosol. dihydroxy-acid dehydratase (2,3-dihydroxy-3-methylbutanoate) (EC 4.2.1.9), encoded by 1125638.3.4810.peg. MetaNetX MNXR68691.
- 3-Carboxy-3-hydroxy-4-methylpentanoate + Coenzyme A + proton ⇌ 3-methyl-2-oxobutanoate + Acetyl-CoA + Water in the cytosol. 3-methyl-2-oxobutanoate synthase (EC 2.3.3.13, 4.1.3.12), encoded by 1125638.3.560.peg. MetaNetX MNXR3135.
- 2-Oxoglutarate + L-valine ⇌ 3-methyl-2-oxobutanoate + L-glutamate in the cytosol. Valine Transaminase (EC 2.6.1.42, 2.6.1.6), encoded by 1125638.3.4809_18.peg. KEGG R01214; MetaNetX MNXR96230.
- Pyruvate + L-valine ⇌ 3-methyl-2-oxobutanoate + L-alanine in the cytosol. Valine-pyruvate aminotransferase, reversible (EC 2.6.1.66), encoded by 1125638.3.4611.peg. MetaNetX MNXR5342.
- 2-Oxoglutarate + L-isoleucine ⇌ 3-methyl-2-oxopentanoate + L-glutamate in the cytosol. Isoleucine Transaminase (EC 2.6.1.42), encoded by 1125638.3.4809_18.peg. Rhea 24804; KEGG R02199; MetaNetX MNXR96228.
- 3-methyl-2-oxopentanoate + Coenzyme A + Nicotinamide adenine dinucleotide → 2-methylbutanoyl-CoA(4-) + Carbon dioxide + Nicotinamide adenine dinucleotide - reduced in the cytosol. 2-oxoisovalerate dehydrogenase (acylating; 3-methyl-2-oxopentanoate) (EC 1.2.1.25), no gene assigned. MetaNetX MNXR79602.
- 2 2-methylbutanoyl-CoA(4-) + O2 → 2 2-methylcrotonoyl-CoA(4-) + 2 Water in the cytosol. (S)-2-methylbutanoyl-CoA:oxygen 2,3-oxidoreductase (EC 1.3.8.1), encoded by ECMP0209801_RS03930. MetaNetX MNXR79601.
- 2-Oxoglutarate + L-leucine ⇌ 4-methyl-2-oxopentanoate + L-glutamate in the cytosol. Leucine Transaminase (EC 2.6.1.42, 2.6.1.6, 2.6.1.67), encoded by 1125638.3.4809_18.peg. Rhea 18324; KEGG R01090; MetaNetX MNXR96229.
- 4-methyl-2-oxopentanoate + Coenzyme A + Nicotinamide adenine dinucleotide ⇌ Carbon dioxide + Isovaleryl-CoA + Nicotinamide adenine dinucleotide - reduced in the cytosol. 2-oxoisovalerate dehydrogenase (acylating; 4-methyl-2-oxopentaoate) (EC 1.2.1.25), no gene assigned. MetaNetX MNXR3955.
- Flavin adenine dinucleotide oxidized + Isovaleryl-CoA ⇌ 3-methylbut-2-enoyl-CoA(4-) + Flavin adenine dinucleotide reduced in the cytosol. 3-Methylbutanoyl-CoA:(acceptor) 2,3-oxidoreductase (EC 1.3.8.4), encoded by WP_003582849.1. MetaNetX MNXR81484.
- 3-hydroxy-2-methylpropanoate + Nicotinamide adenine dinucleotide → 2-methyl-3-oxopropanoate + proton + Nicotinamide adenine dinucleotide - reduced in the cytosol. 3 hydroxyisobutyrate dehydrogenase (EC 1.1.1.31), encoded by ECMP0209801_RS24845 or ECMP0209801_RS15310. MetaNetX MNXR2960.
- D-erythro-3-Methylmalate + Nicotinamide adenine dinucleotide → 2-Oxobutanoate + Carbon dioxide + Nicotinamide adenine dinucleotide - reduced in the cytosol. (2R,3S)-3-methylmalate:NAD+ oxidoreductase, encoded by 1125638.3.559.peg.
- 2-Oxobutanoate + Hydroxy ethyl Thiamin diphosphate ⇌ (S)-2-Aceto-2-hydroxybutanoate + Thiamine diphosphate in the cytosol. (S)-2-Aceto-2-hydroxybutanoate pyruvate-lyase (carboxylating) (EC 2.2.1.6), encoded by 1125638.3.4713_7.peg or 1125638.3.4714_6.peg or 1125638.3.4807_6.peg or 1125638.3.4808_7.peg or 1125638.3.565_6.peg or 1125638.3.566_7.peg. MetaNetX MNXR79679.
- (S)-2-Aceto-2-hydroxybutanoate ⇌ (R)-3-Hydroxy-3-methyl-2-oxopentanoate in the cytosol. (S)-2-Aceto-2-hydroxybutanoate isomerase (EC 1.1.1.86, 5.4.99.3), encoded by (WP_001296985.1 or ECMP0209801_RS24485) or (WP_001296985.1 or ECMP0209801_RS24485). MetaNetX MNXR76597.
- (R)-2,3-Dihydroxy-3-methylpentanoate + Nicotinamide adenine dinucleotide phosphate ⇌ (R)-3-Hydroxy-3-methyl-2-oxopentanoate + proton + Nicotinamide adenine dinucleotide phosphate - reduced in the cytosol. (R)-2,3-Dihydroxy-3-methylpentanoate:NADP+ oxidoreductase (EC 1.1.1.86), encoded by (ECMP0209801_RS24485 or WP_001296985.1) or (WP_001296985.1 or ECMP0209801_RS24485). MetaNetX MNXR83171.
- (S)-2-Aceto-2-hydroxybutanoate + proton + Nicotinamide adenine dinucleotide phosphate - reduced ⇌ (R)-2,3-Dihydroxy-3-methylpentanoate + Nicotinamide adenine dinucleotide phosphate in the cytosol. ketol-acid reductoisomerase (2-Acetolactate) (EC 1.1.1.86), encoded by 1125638.3.4813.peg.
- (R)-2,3-Dihydroxy-3-methylpentanoate → 3-methyl-2-oxopentanoate + Water in the cytosol. Dihydroxy-acid dehydratase (2,3-dihydroxy-3-methylpentanoate) (EC 4.2.1.9), encoded by 1125638.3.4810.peg. MetaNetX MNXR79704.
- proton + Pyruvate + Thiamine diphosphate → Carbon dioxide + Hydroxy ethyl Thiamin diphosphate in the cytosol. pyruvatethiamin diphosphate acetaldehydetransferase (EC 2.2.1.6), encoded by ((ECMP0209801_RS24460 or ECMP0209801_RS03020 or ECMP0209801_RS23930 or WP_001252744.1) and (ECMP0209801_RS23935 or ECMP0209801_RS03015 or ECMP0209801_RS24455)) or (ECMP0209801_RS03200 or WP_001402017.1). MetaNetX MNXR73600.
- (S)-2-Acetolactate + Thiamine diphosphate ⇌ Hydroxy ethyl Thiamin diphosphate + Pyruvate in the cytosol. 2-Acetolactate pyruvate-lyase (carboxylating) (EC 2.2.1.6), encoded by 1125638.3.4713_7.peg or 1125638.3.4714_6.peg or 1125638.3.4807_6.peg or 1125638.3.4808_7.peg or 1125638.3.565_6.peg or 1125638.3.566_7.peg. MetaNetX MNXR70454.
- S-Acetyldihydrolipoamide + Thiamine diphosphate → Hydroxy ethyl Thiamin diphosphate + lipoamide in the cytosol. Lipoamide synthase (EC 1.2.4.1), encoded by ECMP0209801_RS03200 or WP_001402017.1. MetaNetX MNXR79609.
- 3-Carboxy-2-hydroxy-4-methylpentanoate + Nicotinamide adenine dinucleotide ⇌ 3-Carboxy-4-methyl-2-oxopentanoate + proton + Nicotinamide adenine dinucleotide - reduced in the cytosol. 3-isopropylmalate dehydrogenase (EC 1.1.1.85), encoded by 1125638.3.559.peg. MetaNetX MNXR3132.
- 3-Carboxy-4-methyl-2-oxopentanoate + proton → 4-methyl-2-oxopentanoate + Carbon dioxide in the cytosol. 2-Oxo-4-methyl-3-carboxypentanoate decarboxylation (EC 1.1.1.85), no gene assigned. MetaNetX MNXR3962.
- 3-Carboxy-2-hydroxy-4-methylpentanoate ⇌ 2-Isopropylmaleate + Water in the cytosol. 3-isopropylmalate dehydratase (EC 4.2.1.33), encoded by 1125638.3.557_16.peg or 1125638.3.558_15.peg. MetaNetX MNXR3134.
- 2-Isopropylmaleate + Water ⇌ 3-Carboxy-3-hydroxy-4-methylpentanoate in the cytosol. 2-isopropylmalate hydratase (EC 4.2.1.33), encoded by 1125638.3.557_16.peg or 1125638.3.558_15.peg. MetaNetX MNXR3133.
- (R)-2,3-Dihydroxy-3-methylbutanoate + Nicotinamide adenine dinucleotide phosphate ⇌ (S)-2-Acetolactate + proton + Nicotinamide adenine dinucleotide phosphate - reduced in the cytosol. ketol-acid reductoisomerase (2,3-dihydroxy-3-methylbutanoate) (EC 1.1.1.86), encoded by 1125638.3.4813.peg. MetaNetX MNXR69294.
- (S)-2-Acetolactate ⇌ 2-Oxo-3-hydroxyisovalerate in the cytosol. (S)-2-Acetolactate isomerase (EC 5.4.99.3, 1.1.1.86), encoded by 1125638.3.4813.peg. MetaNetX MNXR74397.
- (R)-2,3-Dihydroxy-3-methylbutanoate + Nicotinamide adenine dinucleotide phosphate ⇌ 2-Oxo-3-hydroxyisovalerate + proton + Nicotinamide adenine dinucleotide phosphate - reduced in the cytosol. ketol-acid reductoisomerase (2,3-dihydroxy-3-methylbutanoate) (EC 1.1.1.86), encoded by 1125638.3.4813.peg. MetaNetX MNXR74267.
- 2-methylacetoacetyl-CoA(4-) + Coenzyme A → Acetyl-CoA + Propanoyl-CoA in the cytosol. 2-Methylacetyl-CoA thiolase (EC 2.3.1.16), encoded by ECMP0209801_RS14755 or WP_000531953.1 or ECMP0209801_RS24840 or WP_000438743.1 or ECMP0209801_RS15315. MetaNetX MNXR342.
- proton + (S)-methylmalonyl-CoA(5-) → Carbon dioxide + Propanoyl-CoA in the cytosol. Methylmalonyl Coenzyme A Decarboxylase (EC 4.1.1.9), encoded by ECMP0209801_RS18635 or WP_000122080.1. MetaNetX MNXR74464.
- L-erythro-3-Methylmalyl-CoA ⇌ Water + proton + Mesaconyl-CoA in the cytosol. (2R,3S)-2-methylmalyl-CoA hydro-lyase (2-methylfumaryl-CoA-forming), encoded by ECMP0209801_RS24845 or ECMP0209801_RS15310.

Subsystem: Valine, leucine, and isoleucine metabolism